AGORA2 Escherichia coli EC1849: Transport, periplasmatic (part 1 of 5)
Organism: Escherichia coli EC1849
1139 reactions.

1. 1,5-Diaminopentane diffusion extracellular to periplasm
   1,5-Diaminopentane [extracellular space] <-> 1,5-Diaminopentane [periplasm]

2. Lysine/Cadaverine antiporter, periplasmatic
   1,5-Diaminopentane [cytosol] + H+ [periplasm] + L-lysine [periplasm] <-> 1,5-Diaminopentane [periplasm] + H+ [cytosol] + L-lysine [cytosol]

3. L-lysine reversible transport via proton symport, periplasmatic
   H+ [periplasm] + L-lysine [periplasm] <-> H+ [cytosol] + L-lysine [cytosol]

4. L-lysine transport out via proton antiport (cytoplasm to extracellular), periplasmatic
   H+ [periplasm] + L-lysine [cytosol] -> H+ [cytosol] + L-lysine [periplasm]

5. L-lysine diffusion extracellular to periplasm
   L-lysine [extracellular space] <-> L-lysine [periplasm]

6. 1,5-Diaminopentane (cadaverine) export, periplasmatic
   1,5-Diaminopentane [cytosol] -> 1,5-Diaminopentane [periplasm]

7. 1-hydroxy S-ibuprofen-glucuronide diffusion extracellular to periplasm
   1-hydroxy S-ibuprofen-glucuronide [extracellular space] <-> 1-hydroxy S-ibuprofen-glucuronide [periplasm]

8. Glucuronate transport in via proton symport (in),1-hydroxy S-ibuprofen-glucuronide, periplasmatic
   1-hydroxy S-ibuprofen-glucuronide [periplasm] + H+ [periplasm] -> 1-hydroxy S-ibuprofen-glucuronide [cytosol] + H+ [cytosol]

9. beta-glucuronidase reaction product export,1-hydroxy S-ibuprofen, periplasmatic
   1-hydroxy S-ibuprofen [cytosol] -> 1-hydroxy S-ibuprofen [periplasm]

10. 1-hydroxy S-ibuprofen diffusion extracellular to periplasm
   1-hydroxy S-ibuprofen [extracellular space] <-> 1-hydroxy S-ibuprofen [periplasm]

11. 1-OH-midazolam-glucuronide diffusion extracellular to periplasm
   1-OH-midazolam-glucuronide [extracellular space] <-> 1-OH-midazolam-glucuronide [periplasm]

12. Glucuronate transport in via proton symport 1-OH-midazolam-glucuronide, periplasmatic
   1-OH-midazolam-glucuronide [periplasm] + H+ [periplasm] -> 1-OH-midazolam-glucuronide [cytosol] + H+ [cytosol]

13. beta-glucuronidase reaction product export 1-OH-midazolam, periplasmatic
   1-OH-midazolam [cytosol] -> 1-OH-midazolam [periplasm]

14. 1-OH-midazolam diffusion extracellular to periplasm
   1-OH-midazolam [extracellular space] <-> 1-OH-midazolam [periplasm]

15. 2-Dehydro-3-deoxy-D-gluconate diffusion extracellular to periplasm
   2-Dehydro-3-deoxy-D-gluconate [extracellular space] <-> 2-Dehydro-3-deoxy-D-gluconate [periplasm]

16. 2-dehydro-3-deoxy-D-gluconate transport via proton symport, reversible, periplasmatic
   2-Dehydro-3-deoxy-D-gluconate [periplasm] + H+ [periplasm] <-> 2-Dehydro-3-deoxy-D-gluconate [cytosol] + H+ [cytosol]

17. 2-Demethylmenaquinone 8 diffusion extracellular to periplasm
   2-Demethylmenaquinone 8 [extracellular space] <-> 2-Demethylmenaquinone 8 [periplasm]

18. 2-Demethylmenaquinone 8 uptake via ABC transporter, periplasmatic
   2-Demethylmenaquinone 8 [periplasm] + ATP [cytosol] + H2O [cytosol] -> 2-Demethylmenaquinone 8 [cytosol] + ADP [cytosol] + H+ [cytosol] + phosphate [cytosol]

19. 2-hydroxy-atorvastatin-acyl-glucuronide diffusion extracellular to periplasm
   2-hydroxy-atorvastatin-acyl-glucuronide [extracellular space] <-> 2-hydroxy-atorvastatin-acyl-glucuronide [periplasm]

20. Glucuronate transport in via proton symport 2-hydroxy-atorvastatin-acyl-glucuronide, periplasmatic
   2-hydroxy-atorvastatin-acyl-glucuronide [periplasm] + H+ [periplasm] -> 2-hydroxy-atorvastatin-acyl-glucuronide [cytosol] + H+ [cytosol]

21. beta-glucuronidase reaction product export 2-hydroxy-atorvastatin-acid / ortho-hydroxy-atorvastatin acid, periplasmatic
   2-hydroxy-atorvastatin-acid / ortho-hydroxy-atorvastatin acid [cytosol] -> 2-hydroxy-atorvastatin-acid / ortho-hydroxy-atorvastatin acid [periplasm]

22. 2-hydroxy-atorvastatin-acid / ortho-hydroxy-atorvastatin acid diffusion extracellular to periplasm
   2-hydroxy-atorvastatin-acid / ortho-hydroxy-atorvastatin acid [extracellular space] <-> 2-hydroxy-atorvastatin-acid / ortho-hydroxy-atorvastatin acid [periplasm]

23. 2-hydroxy-atorvastatin-lactone-glucuronide diffusion extracellular to periplasm
   2-hydroxy-atorvastatin-lactone-glucuronide [extracellular space] <-> 2-hydroxy-atorvastatin-lactone-glucuronide [periplasm]

24. Glucuronate transport in via proton symport 2-hydroxy-atorvastatin-lactone-glucuronide, periplasmatic
   2-hydroxy-atorvastatin-lactone-glucuronide [periplasm] + H+ [periplasm] -> 2-hydroxy-atorvastatin-lactone-glucuronide [cytosol] + H+ [cytosol]

25. beta-glucuronidase reaction product export 2-hydroxy-atorvastatin-lactone / ortho-hydroxy-atorvastatin lactone, periplasmatic
   2-hydroxy-atorvastatin-lactone / ortho-hydroxy-atorvastatin lactone [cytosol] -> 2-hydroxy-atorvastatin-lactone / ortho-hydroxy-atorvastatin lactone [periplasm]

26. 2-hydroxy-atorvastatin-lactone / ortho-hydroxy-atorvastatin lactone diffusion extracellular to periplasm
   2-hydroxy-atorvastatin-lactone / ortho-hydroxy-atorvastatin lactone [extracellular space] <-> 2-hydroxy-atorvastatin-lactone / ortho-hydroxy-atorvastatin lactone [periplasm]

27. 2-hydroxy S-ibuprofen-glucuronide diffusion extracellular to periplasm
   2-hydroxy S-ibuprofen-glucuronide [extracellular space] <-> 2-hydroxy S-ibuprofen-glucuronide [periplasm]

28. Glucuronate transport in via proton symport (in),2-hydroxy S-ibuprofen-glucuronide, periplasmatic
   2-hydroxy S-ibuprofen-glucuronide [periplasm] + H+ [periplasm] -> 2-hydroxy S-ibuprofen-glucuronide [cytosol] + H+ [cytosol]

29. beta-glucuronidase reaction product export,2-hydroxy-S-ibuprofen, periplasmatic
   2-hydroxy-S-ibuprofen [cytosol] -> 2-hydroxy-S-ibuprofen [periplasm]

30. 2-hydroxy-S-ibuprofen diffusion extracellular to periplasm
   2-hydroxy-S-ibuprofen [extracellular space] <-> 2-hydroxy-S-ibuprofen [periplasm]

31. 2-Oxobutanoate diffusion extracellular to periplasm
   2-Oxobutanoate [extracellular space] <-> 2-Oxobutanoate [periplasm]

32. 2-Oxobutanoate transport via proton symport, reversible, periplasmatic
   2-Oxobutanoate [periplasm] + H+ [periplasm] <-> 2-Oxobutanoate [cytosol] + H+ [cytosol]

33. 2-Hydroxy Carbamazepine Glucuronide diffusion extracellular to periplasm
   2-Hydroxy Carbamazepine Glucuronide [extracellular space] <-> 2-Hydroxy Carbamazepine Glucuronide [periplasm]

34. Glucuronate transport in via proton symport 2-Hydroxy Carbamazepine Glucuronide, periplasmatic
   2-Hydroxy Carbamazepine Glucuronide [periplasm] + H+ [periplasm] -> 2-Hydroxy Carbamazepine Glucuronide [cytosol] + H+ [cytosol]

35. beta-glucuronidase reaction product export 2-Hydroxycarbamazepine, periplasmatic
   2-Hydroxycarbamazepine [cytosol] -> 2-Hydroxycarbamazepine [periplasm]

36. 2-Hydroxycarbamazepine diffusion extracellular to periplasm
   2-Hydroxycarbamazepine [extracellular space] <-> 2-Hydroxycarbamazepine [periplasm]

37. 2-Hydroxymetronidazole Glucuronide diffusion extracellular to periplasm
   2-Hydroxymetronidazole Glucuronide [extracellular space] <-> 2-Hydroxymetronidazole Glucuronide [periplasm]

38. Glucuronate transport in via proton symport 2-Hydroxymetronidazole Glucuronide, periplasmatic
   2-Hydroxymetronidazole Glucuronide [periplasm] + H+ [periplasm] -> 2-Hydroxymetronidazole Glucuronide [cytosol] + H+ [cytosol]

39. beta-glucuronidase reaction product export 2-Hydroxymetronidazole, periplasmatic
   2-Hydroxymetronidazole [cytosol] -> 2-Hydroxymetronidazole [periplasm]

40. 2-Hydroxymetronidazole diffusion extracellular to periplasm
   2-Hydroxymetronidazole [extracellular space] <-> 2-Hydroxymetronidazole [periplasm]

41. L-dopa diffusion extracellular to periplasm
   L-dopa [extracellular space] <-> L-dopa [periplasm]

42. L-Dopa/Dopamine antiport, periplasmatic
   L-dopa [periplasm] + Dopamine [cytosol] <-> L-dopa [cytosol] + Dopamine [periplasm]

43. Dopamine diffusion extracellular to periplasm
   Dopamine [extracellular space] <-> Dopamine [periplasm]

44. 3-hydroxy S-ibuprofen-glucuronide diffusion extracellular to periplasm
   3-hydroxy S-ibuprofen-glucuronide [extracellular space] <-> 3-hydroxy S-ibuprofen-glucuronide [periplasm]

45. Glucuronate transport in via proton symport (in),3-hydroxy S-ibuprofen-glucuronide, periplasmatic
   3-hydroxy S-ibuprofen-glucuronide [periplasm] + H+ [periplasm] -> 3-hydroxy S-ibuprofen-glucuronide [cytosol] + H+ [cytosol]

46. beta-glucuronidase reaction product export,3-hydroxy S-ibuprofen, periplasmatic
   3-hydroxy S-ibuprofen [cytosol] -> 3-hydroxy S-ibuprofen [periplasm]

47. 3-hydroxy S-ibuprofen diffusion extracellular to periplasm
   3-hydroxy S-ibuprofen [extracellular space] <-> 3-hydroxy S-ibuprofen [periplasm]

48. beta-glucuronidase reaction product export 3-methoxy-acetaminophen, periplasmatic
   3-methoxy-acetaminophen [cytosol] -> 3-methoxy-acetaminophen [periplasm]

49. 3-methoxy-acetaminophen diffusion extracellular to periplasm
   3-methoxy-acetaminophen [extracellular space] <-> 3-methoxy-acetaminophen [periplasm]

50. 3-Hydroxy Carbamazepine Glucuronide diffusion extracellular to periplasm
   3-Hydroxy Carbamazepine Glucuronide [extracellular space] <-> 3-Hydroxy Carbamazepine Glucuronide [periplasm]

51. Glucuronate transport in via proton symport 3-Hydroxy Carbamazepine Glucuronide, periplasmatic
   3-Hydroxy Carbamazepine Glucuronide [periplasm] + H+ [periplasm] -> 3-Hydroxy Carbamazepine Glucuronide [cytosol] + H+ [cytosol]

52. beta-glucuronidase reaction product export 3-Hydroxycarbamazepine, periplasmatic
   3-Hydroxycarbamazepine [cytosol] -> 3-Hydroxycarbamazepine [periplasm]

53. 3-Hydroxycarbamazepine diffusion extracellular to periplasm
   3-Hydroxycarbamazepine [extracellular space] <-> 3-Hydroxycarbamazepine [periplasm]

54. 3-Hydroxydesloratadine Glucuronide diffusion extracellular to periplasm
   3-Hydroxydesloratadine Glucuronide [extracellular space] <-> 3-Hydroxydesloratadine Glucuronide [periplasm]

55. Glucuronate transport in via proton symport 3-Hydroxydesloratadine Glucuronide, periplasmatic
   3-Hydroxydesloratadine Glucuronide [periplasm] + H+ [periplasm] -> 3-Hydroxydesloratadine Glucuronide [cytosol] + H+ [cytosol]

56. beta-glucuronidase reaction product export 3-Hydroxydesloratadine, periplasmatic
   3-Hydroxydesloratadine [cytosol] -> 3-Hydroxydesloratadine [periplasm]

57. 3-Hydroxydesloratadine diffusion extracellular to periplasm
   3-Hydroxydesloratadine [extracellular space] <-> 3-Hydroxydesloratadine [periplasm]

58. 3-Hydroxy N-Desethylamiodarone Glucuronide (3-Hydroxy_MDEA_Glc) (M15) diffusion extracellular to periplasm
   3-Hydroxy N-Desethylamiodarone Glucuronide (3-Hydroxy_MDEA_Glc) (M15) [extracellular space] <-> 3-Hydroxy N-Desethylamiodarone Glucuronide (3-Hydroxy_MDEA_Glc) (M15) [periplasm]

59. Glucuronate transport in via proton symport 3-Hydroxy N-Desethylamiodarone Glucuronide (3-Hydroxy_MDEA_Glc) (M15), periplasmatic
   3-Hydroxy N-Desethylamiodarone Glucuronide (3-Hydroxy_MDEA_Glc) (M15) [periplasm] + H+ [periplasm] -> 3-Hydroxy N-Desethylamiodarone Glucuronide (3-Hydroxy_MDEA_Glc) (M15) [cytosol] + H+ [cytosol]

60. beta-glucuronidase reaction product export 3-Hydroxy N-Desethylamiodarone (3-Hydroxy_MDEA) (M8), periplasmatic
   3-Hydroxy N-Desethylamiodarone (3-Hydroxy_MDEA) (M8) [cytosol] -> 3-Hydroxy N-Desethylamiodarone (3-Hydroxy_MDEA) (M8) [periplasm]

61. 3-Hydroxy N-Desethylamiodarone (3-Hydroxy_MDEA) (M8) diffusion extracellular to periplasm
   3-Hydroxy N-Desethylamiodarone (3-Hydroxy_MDEA) (M8) [extracellular space] <-> 3-Hydroxy N-Desethylamiodarone (3-Hydroxy_MDEA) (M8) [periplasm]

62. 3-Hydroxymorphinan O-Glucuronide diffusion extracellular to periplasm
   3-Hydroxymorphinan O-Glucuronide [extracellular space] <-> 3-Hydroxymorphinan O-Glucuronide [periplasm]

63. Glucuronate transport in via proton symport 3-Hydroxymorphinan O-Glucuronide, periplasmatic
   3-Hydroxymorphinan O-Glucuronide [periplasm] + H+ [periplasm] -> 3-Hydroxymorphinan O-Glucuronide [cytosol] + H+ [cytosol]

64. beta-glucuronidase reaction product export 3-Hydroxymorphinan, periplasmatic
   3-Hydroxymorphinan [cytosol] -> 3-Hydroxymorphinan [periplasm]

65. 3-Hydroxymorphinan diffusion extracellular to periplasm
   3-Hydroxymorphinan [extracellular space] <-> 3-Hydroxymorphinan [periplasm]

66. 4-Aminobutanoate diffusion extracellular to periplasm
   4-Aminobutanoate [extracellular space] <-> 4-Aminobutanoate [periplasm]

67. 4-aminobutyrate reversible transport in via proton symport, irreversible, periplasmatic
   4-Aminobutanoate [periplasm] + H+ [periplasm] -> 4-Aminobutanoate [cytosol] + H+ [cytosol]

68. 4-aminobutyrate/glutamate antiport, periplasmatic
   4-Aminobutanoate [cytosol] + L-glutamate [periplasm] <-> 4-Aminobutanoate [periplasm] + L-glutamate [cytosol]

69. 4-Aminobenzoate diffusion extracellular to periplasm
   4-Aminobenzoate [extracellular space] <-> 4-Aminobenzoate [periplasm]

70. 4-aminobenzoic acid transport via proton symport, periplasmatic
   4-Aminobenzoate [periplasm] + H+ [periplasm] -> 4-Aminobenzoate [cytosol] + H+ [cytosol]

71. 4-Dehydroxytempol 1-O-Glucuronide diffusion extracellular to periplasm
   4-Dehydroxytempol 1-O-Glucuronide [extracellular space] <-> 4-Dehydroxytempol 1-O-Glucuronide [periplasm]

72. Glucuronate transport in via proton symport 4-Dehydroxytempol 1-O-Glucuronide, periplasmatic
   4-Dehydroxytempol 1-O-Glucuronide [periplasm] + H+ [periplasm] -> 4-Dehydroxytempol 1-O-Glucuronide [cytosol] + H+ [cytosol]

73. beta-glucuronidase reaction product export 4-Dehydroxytempol, periplasmatic
   4-Dehydroxytempol [cytosol] -> 4-Dehydroxytempol [periplasm]

74. 4-Dehydroxytempol diffusion extracellular to periplasm
   4-Dehydroxytempol [extracellular space] <-> 4-Dehydroxytempol [periplasm]

75. 4-OH-midazolam-glucuronide diffusion extracellular to periplasm
   4-OH-midazolam-glucuronide [extracellular space] <-> 4-OH-midazolam-glucuronide [periplasm]

76. Glucuronate transport in via proton symport 4-OH-midazolam-glucuronide, periplasmatic
   4-OH-midazolam-glucuronide [periplasm] + H+ [periplasm] -> 4-OH-midazolam-glucuronide [cytosol] + H+ [cytosol]

77. beta-glucuronidase reaction product export 4-OH-midazolam, periplasmatic
   4-OH-midazolam [cytosol] -> 4-OH-midazolam [periplasm]

78. 4-OH-midazolam diffusion extracellular to periplasm
   4-OH-midazolam [extracellular space] <-> 4-OH-midazolam [periplasm]

79. 4-Hydroxydiclofenac Glucuronide diffusion extracellular to periplasm
   4-Hydroxydiclofenac Glucuronide [extracellular space] <-> 4-Hydroxydiclofenac Glucuronide [periplasm]

80. Glucuronate transport in via proton symport 4-Hydroxydiclofenac Glucuronide, periplasmatic
   4-Hydroxydiclofenac Glucuronide [periplasm] + H+ [periplasm] -> 4-Hydroxydiclofenac Glucuronide [cytosol] + H+ [cytosol]

81. beta-glucuronidase reaction product export 4-Hydroxydiclofenac, periplasmatic
   4-Hydroxydiclofenac [cytosol] -> 4-Hydroxydiclofenac [periplasm]

82. 4-Hydroxydiclofenac diffusion extracellular to periplasm
   4-Hydroxydiclofenac [extracellular space] <-> 4-Hydroxydiclofenac [periplasm]

83. 4-Hydroxybenzyl Ketoprofen Glucuronide diffusion extracellular to periplasm
   4-Hydroxybenzyl Ketoprofen Glucuronide [extracellular space] <-> 4-Hydroxybenzyl Ketoprofen Glucuronide [periplasm]

84. Glucuronate transport in via proton symport 4-Hydroxybenzyl Ketoprofen Glucuronide, periplasmatic
   4-Hydroxybenzyl Ketoprofen Glucuronide [periplasm] + H+ [periplasm] -> 4-Hydroxybenzyl Ketoprofen Glucuronide [cytosol] + H+ [cytosol]

85. beta-glucuronidase reaction product export 4-Hydroxybenzyl Ketoprofen, periplasmatic
   4-Hydroxybenzyl Ketoprofen [cytosol] -> 4-Hydroxybenzyl Ketoprofen [periplasm]

86. 4-Hydroxybenzyl Ketoprofen diffusion extracellular to periplasm
   4-Hydroxybenzyl Ketoprofen [extracellular space] <-> 4-Hydroxybenzyl Ketoprofen [periplasm]

87. 4-Hydroxy Levamisole Glucuronide diffusion extracellular to periplasm
   4-Hydroxy Levamisole Glucuronide [extracellular space] <-> 4-Hydroxy Levamisole Glucuronide [periplasm]

88. Glucuronate transport in via proton symport 4-Hydroxy Levamisole Glucuronide, periplasmatic
   4-Hydroxy Levamisole Glucuronide [periplasm] + H+ [periplasm] -> 4-Hydroxy Levamisole Glucuronide [cytosol] + H+ [cytosol]

89. beta-glucuronidase reaction product export 4-Hydroxy Levamisole (M1), periplasmatic
   4-Hydroxy Levamisole (M1) [cytosol] -> 4-Hydroxy Levamisole (M1) [periplasm]

90. 4-Hydroxy Levamisole (M1) diffusion extracellular to periplasm
   4-Hydroxy Levamisole (M1) [extracellular space] <-> 4-Hydroxy Levamisole (M1) [periplasm]

91. 4-Hydroxymethamphetamine Glucuronide diffusion extracellular to periplasm
   4-Hydroxymethamphetamine Glucuronide [extracellular space] <-> 4-Hydroxymethamphetamine Glucuronide [periplasm]

92. Glucuronate transport in via proton symport 4-Hydroxymethamphetamine Glucuronide, periplasmatic
   4-Hydroxymethamphetamine Glucuronide [periplasm] + H+ [periplasm] -> 4-Hydroxymethamphetamine Glucuronide [cytosol] + H+ [cytosol]

93. beta-glucuronidase reaction product export 4-Hydroxymethamphetamine, periplasmatic
   4-Hydroxymethamphetamine [cytosol] -> 4-Hydroxymethamphetamine [periplasm]

94. 4-Hydroxymethamphetamine diffusion extracellular to periplasm
   4-Hydroxymethamphetamine [extracellular space] <-> 4-Hydroxymethamphetamine [periplasm]

95. 4-Hydroxypropranolol Glucuronide diffusion extracellular to periplasm
   4-Hydroxypropranolol Glucuronide [extracellular space] <-> 4-Hydroxypropranolol Glucuronide [periplasm]

96. Glucuronate transport in via proton symport 4-Hydroxypropranolol Glucuronide, periplasmatic
   4-Hydroxypropranolol Glucuronide [periplasm] + H+ [periplasm] -> 4-Hydroxypropranolol Glucuronide [cytosol] + H+ [cytosol]

97. beta-glucuronidase reaction product export 4-Hydroxypropanolol, periplasmatic
   4-Hydroxypropanolol [cytosol] -> 4-Hydroxypropanolol [periplasm]

98. 4-Hydroxypropanolol diffusion extracellular to periplasm
   4-Hydroxypropanolol [extracellular space] <-> 4-Hydroxypropanolol [periplasm]

99. 4-Hydroxy Triazolam Glucuronide diffusion extracellular to periplasm
   4-Hydroxy Triazolam Glucuronide [extracellular space] <-> 4-Hydroxy Triazolam Glucuronide [periplasm]

100. Glucuronate transport in via proton symport 4-Hydroxy Triazolam Glucuronide, periplasmatic
   4-Hydroxy Triazolam Glucuronide [periplasm] + H+ [periplasm] -> 4-Hydroxy Triazolam Glucuronide [cytosol] + H+ [cytosol]

101. beta-glucuronidase reaction product export 4-Hydroxytriazolam, periplasmatic
   4-Hydroxytriazolam [cytosol] -> 4-Hydroxytriazolam [periplasm]

102. 4-Hydroxytriazolam diffusion extracellular to periplasm
   4-Hydroxytriazolam [extracellular space] <-> 4-Hydroxytriazolam [periplasm]

103. 4-Hydroxyvoriconazole Glucuronide diffusion extracellular to periplasm
   4-Hydroxyvoriconazole Glucuronide [extracellular space] <-> 4-Hydroxyvoriconazole Glucuronide [periplasm]

104. Glucuronate transport in via proton symport 4-Hydroxyvoriconazole Glucuronide, periplasmatic
   4-Hydroxyvoriconazole Glucuronide [periplasm] + H+ [periplasm] -> 4-Hydroxyvoriconazole Glucuronide [cytosol] + H+ [cytosol]

105. beta-glucuronidase reaction product export 4-Hydroxyvoriconazole, periplasmatic
   4-Hydroxyvoriconazole [cytosol] -> 4-Hydroxyvoriconazole [periplasm]

106. 4-Hydroxyvoriconazole diffusion extracellular to periplasm
   4-Hydroxyvoriconazole [extracellular space] <-> 4-Hydroxyvoriconazole [periplasm]

107. 5-aminosalicylic acid (Mesalamine) diffusion extracellular to periplasm
   5-Aminosalicylic Acid (Mesalamine) [extracellular space] <-> 5-Aminosalicylic Acid (Mesalamine) [periplasm]

108. 5-aminosalicylic acid permease, periplasmatic
   5-Aminosalicylic Acid (Mesalamine) [periplasm] <-> 5-Aminosalicylic Acid (Mesalamine) [cytosol]

109. 5-Fluorouracil diffusion extracellular to periplasm
   5-Fluorouracil [extracellular space] <-> 5-Fluorouracil [periplasm]

110. 5-Fluorouracil transport via Faciliated Diffusion, periplasmatic
   5-Fluorouracil [periplasm] <-> 5-Fluorouracil [cytosol]

111. 5-Methyltetrahydrofolate diffusion extracellular to periplasm
   5-Methyltetrahydrofolate [extracellular space] <-> 5-Methyltetrahydrofolate [periplasm]

112. 5-hydroxy-fluvastatin-glucuronide diffusion extracellular to periplasm
   5-hydroxy-fluvastatin-glucuronide [extracellular space] <-> 5-hydroxy-fluvastatin-glucuronide [periplasm]

113. Glucuronate transport in via proton symport 5-hydroxy-fluvastatin-glucuronide, periplasmatic
   5-hydroxy-fluvastatin-glucuronide [periplasm] + H+ [periplasm] -> 5-hydroxy-fluvastatin-glucuronide [cytosol] + H+ [cytosol]

114. beta-glucuronidase reaction product export 5-hydroxy-fluvastatin, periplasmatic
   5-hydroxy-fluvastatin [cytosol] -> 5-hydroxy-fluvastatin [periplasm]

115. 5-hydroxy-fluvastatin diffusion extracellular to periplasm
   5-hydroxy-fluvastatin [extracellular space] <-> 5-hydroxy-fluvastatin [periplasm]

116. 5-Hydroxy-Sulfapyridine-O-Glucuronide diffusion extracellular to periplasm
   5-Hydroxy-Sulfapyridine-O-Glucuronide [extracellular space] <-> 5-Hydroxy-Sulfapyridine-O-Glucuronide [periplasm]

117. Glucuronate transport in via proton symport 5-Hydroxy-Sulfapyridine-O-Glucuronide, periplasmatic
   5-Hydroxy-Sulfapyridine-O-Glucuronide [periplasm] + H+ [periplasm] -> 5-Hydroxy-Sulfapyridine-O-Glucuronide [cytosol] + H+ [cytosol]

118. beta-glucuronidase reaction product export 5-Hydroxy-Sulfapyridine, periplasmatic
   5-Hydroxy-Sulfapyridine [cytosol] -> 5-Hydroxy-Sulfapyridine [periplasm]

119. 5-Hydroxy-Sulfapyridine diffusion extracellular to periplasm
   5-Hydroxy-Sulfapyridine [extracellular space] <-> 5-Hydroxy-Sulfapyridine [periplasm]

120. 6-beta-OH-gliclazide-glucuronide diffusion extracellular to periplasm
   6-beta-OH-gliclazide-glucuronide [extracellular space] <-> 6-beta-OH-gliclazide-glucuronide [periplasm]

121. Glucuronate transport in via proton symport 6-beta-OH-gliclazide-glucuronide, periplasmatic
   6-beta-OH-gliclazide-glucuronide [periplasm] + H+ [periplasm] -> 6-beta-OH-gliclazide-glucuronide [cytosol] + H+ [cytosol]

122. beta-glucuronidase reaction product export 6-beta-OH-gliclazide, periplasmatic
   6-beta-OH-gliclazide [cytosol] -> 6-beta-OH-gliclazide [periplasm]

123. 6-beta-OH-gliclazide diffusion extracellular to periplasm
   6-beta-OH-gliclazide [extracellular space] <-> 6-beta-OH-gliclazide [periplasm]

124. 6-hydroxy-fluvastatin-glucuronide diffusion extracellular to periplasm
   6-hydroxy-fluvastatin-glucuronide [extracellular space] <-> 6-hydroxy-fluvastatin-glucuronide [periplasm]

125. Glucuronate transport in via proton symport 6-hydroxy-fluvastatin-glucuronide, periplasmatic
   6-hydroxy-fluvastatin-glucuronide [periplasm] + H+ [periplasm] -> 6-hydroxy-fluvastatin-glucuronide [cytosol] + H+ [cytosol]

126. beta-glucuronidase reaction product export 6-hydroxy-fluvastatin, periplasmatic
   6-hydroxy-fluvastatin [cytosol] -> 6-hydroxy-fluvastatin [periplasm]

127. 6-hydroxy-fluvastatin diffusion extracellular to periplasm
   6-hydroxy-fluvastatin [extracellular space] <-> 6-hydroxy-fluvastatin [periplasm]

128. 7-Aminoclonazepam diffusion extracellular to periplasm
   7-Aminoclonazepam [extracellular space] <-> 7-Aminoclonazepam [periplasm]

129. 7-beta-OH-gliclazide-glucuronide diffusion extracellular to periplasm
   7-beta-OH-gliclazide-glucuronide [extracellular space] <-> 7-beta-OH-gliclazide-glucuronide [periplasm]

130. Glucuronate transport in via proton symport (in),7-beta-OH-gliclazide-glucuronide, periplasmatic
   7-beta-OH-gliclazide-glucuronide [periplasm] + H+ [periplasm] -> 7-beta-OH-gliclazide-glucuronide [cytosol] + H+ [cytosol]

131. beta-glucuronidase reaction product export,7-beta-OH-gliclazide, periplasmatic
   7-beta-OH-gliclazide [cytosol] -> 7-beta-OH-gliclazide [periplasm]

132. 7-beta-OH-gliclazide diffusion extracellular to periplasm
   7-beta-OH-gliclazide [extracellular space] <-> 7-beta-OH-gliclazide [periplasm]

133. 7-Dehydrochenodeoxycholate diffusion extracellular to periplasm
   7-Dehydrochenodeoxycholate [extracellular space] <-> 7-Dehydrochenodeoxycholate [periplasm]

134. 3alpha,12alpha-Dihydroxy-7-oxo-5beta-cholanate diffusion extracellular to periplasm
   3alpha,12alpha-Dihydroxy-7-oxo-5beta-cholanate [extracellular space] <-> 3alpha,12alpha-Dihydroxy-7-oxo-5beta-cholanate [periplasm]

135. Bile acid transport, 7-Dehydrocholate, periplasmatic
   3alpha,12alpha-Dihydroxy-7-oxo-5beta-cholanate [periplasm] + H+ [periplasm] <-> 3alpha,12alpha-Dihydroxy-7-oxo-5beta-cholanate [cytosol] + H+ [cytosol]

136. 7-hydroxy-Efavirenz Glucuronide diffusion extracellular to periplasm
   7-hydroxy-Efavirenz Glucuronide [extracellular space] <-> 7-hydroxy-Efavirenz Glucuronide [periplasm]

137. Glucuronate transport in via proton symport 7-hydroxy-Efavirenz Glucuronide, periplasmatic
   7-hydroxy-Efavirenz Glucuronide [periplasm] + H+ [periplasm] -> 7-hydroxy-Efavirenz Glucuronide [cytosol] + H+ [cytosol]

138. beta-glucuronidase reaction product export 7-hydroxy-Efavirenz, periplasmatic
   7-hydroxy-Efavirenz [cytosol] -> 7-hydroxy-Efavirenz [periplasm]

139. 7-hydroxy-Efavirenz diffusion extracellular to periplasm
   7-hydroxy-Efavirenz [extracellular space] <-> 7-hydroxy-Efavirenz [periplasm]

140. 8,14-Dihydroxyefavirenz Glucuronide diffusion extracellular to periplasm
   8,14-Dihydroxyefavirenz Glucuronide [extracellular space] <-> 8,14-Dihydroxyefavirenz Glucuronide [periplasm]

141. Glucuronate transport in via proton symport 8 14-Dihydroxyefavirenz Glucuronide, periplasmatic
   8,14-Dihydroxyefavirenz Glucuronide [periplasm] + H+ [periplasm] -> 8,14-Dihydroxyefavirenz Glucuronide [cytosol] + H+ [cytosol]

142. beta-glucuronidase reaction product export 8 14-Dihydroxyefavirenz, periplasmatic
   8,14-Dihydroxyefavirenz [cytosol] -> 8,14-Dihydroxyefavirenz [periplasm]

143. 8,14-Dihydroxyefavirenz diffusion extracellular to periplasm
   8,14-Dihydroxyefavirenz [extracellular space] <-> 8,14-Dihydroxyefavirenz [periplasm]

144. 8-hydroxy-Efavirenz Glucuronide diffusion extracellular to periplasm
   8-hydroxy-Efavirenz Glucuronide [extracellular space] <-> 8-hydroxy-Efavirenz Glucuronide [periplasm]

145. Glucuronate transport in via proton symport 8-hydroxy-Efavirenz Glucuronide, periplasmatic
   8-hydroxy-Efavirenz Glucuronide [periplasm] + H+ [periplasm] -> 8-hydroxy-Efavirenz Glucuronide [cytosol] + H+ [cytosol]

146. beta-glucuronidase reaction product export 8-hydroxy-Efavirenz, periplasmatic
   8-hydroxy-Efavirenz [cytosol] -> 8-hydroxy-Efavirenz [periplasm]

147. 8-hydroxy-Efavirenz diffusion extracellular to periplasm
   8-hydroxy-Efavirenz [extracellular space] <-> 8-hydroxy-Efavirenz [periplasm]

148. N-Acetyl-5-Aminosalicylic Acid permease, periplasmatic
   N-Acetyl-5-Aminosalicylic Acid [cytosol] <-> N-Acetyl-5-Aminosalicylic Acid [periplasm]

149. N-Acetyl-5-Aminosalicylic Acid diffusion extracellular to periplasm
   N-Acetyl-5-Aminosalicylic Acid [extracellular space] <-> N-Acetyl-5-Aminosalicylic Acid [periplasm]

150. acetaldehyde diffusion extracellular to periplasm
   Acetaldehyde [extracellular space] <-> Acetaldehyde [periplasm]

151. Acetaldehyde Reversible Transport, periplasmatic
   Acetaldehyde [periplasm] <-> Acetaldehyde [cytosol]

152. N-acetyl-D-glucosamine diffusion extracellular to periplasm
   N-acetyl-D-glucosamine [extracellular space] <-> N-acetyl-D-glucosamine [periplasm]

153. N-Acetyl-D-glucosamine transport via PEP:Pyr PTS, periplasmatic
   N-acetyl-D-glucosamine [periplasm] + Phosphoenolpyruvate [cytosol] -> N-acetyl-D-glucosamine 6-phosphate(2-) [cytosol] + Pyruvate [cytosol]

154. N-Acetylisoniazid permease, periplasmatic
   N-Acetylisoniazid [cytosol] <-> N-Acetylisoniazid [periplasm]

155. N-Acetylisoniazid diffusion extracellular to periplasm
   N-Acetylisoniazid [extracellular space] <-> N-Acetylisoniazid [periplasm]

156. Acetaminophen glucuronide diffusion extracellular to periplasm
   Acetaminophen glucuronide [extracellular space] <-> Acetaminophen glucuronide [periplasm]

157. Glucuronate transport in via proton symport Acetaminophen glucuronide, periplasmatic
   Acetaminophen glucuronide [periplasm] + H+ [periplasm] -> Acetaminophen glucuronide [cytosol] + H+ [cytosol]

158. Acetaminophen Glucuronide diffusion extracellular to periplasm
   Acetaminophen Glucuronide [extracellular space] <-> Acetaminophen Glucuronide [periplasm]

159. Glucuronate transport in via proton symport Acetaminophen Glucuronide, periplasmatic
   Acetaminophen Glucuronide [periplasm] + H+ [periplasm] -> Acetaminophen Glucuronide [cytosol] + H+ [cytosol]

160. beta-glucuronidase reaction product export Acetaminophen, periplasmatic
   acetaminophen/ paracetamol [cytosol] -> acetaminophen/ paracetamol [periplasm]

161. acetaminophen/ paracetamol diffusion extracellular to periplasm
   acetaminophen/ paracetamol [extracellular space] <-> acetaminophen/ paracetamol [periplasm]

162. Acetyl 4-Aminobenzoylglycine Glucuronide diffusion extracellular to periplasm
   Acetyl 4-Aminobenzoylglycine Glucuronide [extracellular space] <-> Acetyl 4-Aminobenzoylglycine Glucuronide [periplasm]

163. Glucuronate transport in via proton symport Acetyl 4-Aminobenzoylglycine Glucuronide, periplasmatic
   Acetyl 4-Aminobenzoylglycine Glucuronide [periplasm] + H+ [periplasm] -> Acetyl 4-Aminobenzoylglycine Glucuronide [cytosol] + H+ [cytosol]

164. beta-glucuronidase reaction product export Acetyl 4-Aminobenzoylglycine, periplasmatic
   Acetyl 4-Aminobenzoylglycine [cytosol] -> Acetyl 4-Aminobenzoylglycine [periplasm]

165. Acetyl 4-Aminobenzoylglycine diffusion extracellular to periplasm
   Acetyl 4-Aminobenzoylglycine [extracellular space] <-> Acetyl 4-Aminobenzoylglycine [periplasm]

166. acetate diffusion extracellular to periplasm
   Acetate [extracellular space] <-> Acetate [periplasm]

167. acetate transporter, periplasmatic
   Acetate [periplasm] <-> Acetate [cytosol]

168. Adenosine diffusion extracellular to periplasm
   Adenosine [extracellular space] <-> Adenosine [periplasm]

169. Adenosine Transport Cnt3, periplasmatic
   Adenosine [periplasm] + H+ [periplasm] <-> Adenosine [cytosol] + H+ [cytosol]

170. Adenosylcobalamin diffusion extracellular to periplasm
   Adenosylcobalamin [extracellular space] <-> Adenosylcobalamin [periplasm]

171. Adenosylcobalamin transport via ABC system, periplasmatic
   Adenosylcobalamin [periplasm] + ATP [cytosol] + H2O [cytosol] -> Adenosylcobalamin [cytosol] + ADP [cytosol] + H+ [cytosol] + phosphate [cytosol]

172. Release of B12 by SIMPle Diffusion, periplasmatic
   Adenosylcobalamin [cytosol] -> Adenosylcobalamin [periplasm]

173. 2-Oxoglutarate diffusion extracellular to periplasm
   2-Oxoglutarate [extracellular space] <-> 2-Oxoglutarate [periplasm]

174. 2-oxoglutarate reversible transport via symport, periplasmatic
   2-Oxoglutarate [periplasm] + H+ [periplasm] <-> 2-Oxoglutarate [cytosol] + H+ [cytosol]

175. L-alanyl-L-aspartate diffusion extracellular to periplasm
   L-alanyl-L-aspartate [extracellular space] <-> L-alanyl-L-aspartate [periplasm]

176. L-alanyl-L-aspartate transport via ABC system, periplasmatic
   L-alanyl-L-aspartate [periplasm] + ATP [cytosol] + H2O [cytosol] -> ADP [cytosol] + L-alanyl-L-aspartate [cytosol] + H+ [cytosol] + phosphate [cytosol]

177. L-alanyl-L-glutamine diffusion extracellular to periplasm
   L-alanyl-L-glutamine [extracellular space] <-> L-alanyl-L-glutamine [periplasm]

178. L-alanyl-L-glutamine transport via ABC system, periplasmatic
   L-alanyl-L-glutamine [periplasm] + ATP [cytosol] + H2O [cytosol] -> ADP [cytosol] + L-alanyl-L-glutamine [cytosol] + H+ [cytosol] + phosphate [cytosol]

179. L-alanyl-L-glutamate diffusion extracellular to periplasm
   L-alanyl-L-glutamate [extracellular space] <-> L-alanyl-L-glutamate [periplasm]

180. L-alanyl-L-glutamate transport via ABC system, periplasmatic
   L-alanyl-L-glutamate [periplasm] + ATP [cytosol] + H2O [cytosol] -> ADP [cytosol] + L-alanyl-L-glutamate [cytosol] + H+ [cytosol] + phosphate [cytosol]

181. L-alanylglycine diffusion extracellular to periplasm
   L-alanylglycine [extracellular space] <-> L-alanylglycine [periplasm]

182. L-alanylglycine transport via ABC system, periplasmatic
   L-alanylglycine [periplasm] + ATP [cytosol] + H2O [cytosol] -> ADP [cytosol] + L-alanylglycine [cytosol] + H+ [cytosol] + phosphate [cytosol]

183. L-alanyl-L-histidine diffusion extracellular to periplasm
   L-alanyl-L-histidine [extracellular space] <-> L-alanyl-L-histidine [periplasm]

184. L-alanyl-L-histidine transport via ABC system, periplasmatic
   L-alanyl-L-histidine [periplasm] + ATP [cytosol] + H2O [cytosol] -> ADP [cytosol] + L-alanyl-L-histidine [cytosol] + H+ [cytosol] + phosphate [cytosol]

185. L-alanyl-L-leucine diffusion extracellular to periplasm
   L-alanyl-L-leucine [extracellular space] <-> L-alanyl-L-leucine [periplasm]

186. L-alanyl-L-leucine transport via ABC system, periplasmatic
   L-alanyl-L-leucine [periplasm] + ATP [cytosol] + H2O [cytosol] -> ADP [cytosol] + L-alanyl-L-leucine [cytosol] + H+ [cytosol] + phosphate [cytosol]

187. L-alanyl-L-threonine diffusion extracellular to periplasm
   L-alanyl-L-threonine [extracellular space] <-> L-alanyl-L-threonine [periplasm]

188. L-alanyl-L-threonine transport via ABC system, periplasmatic
   L-alanyl-L-threonine [periplasm] + ATP [cytosol] + H2O [cytosol] -> ADP [cytosol] + L-alanyl-L-threonine [cytosol] + H+ [cytosol] + phosphate [cytosol]

189. D-alanine diffusion extracellular to periplasm
   D-alanine [extracellular space] <-> D-alanine [periplasm]

190. D-Alanine Transport via Proton Symport, periplasmatic
   D-alanine [periplasm] + H+ [periplasm] <-> D-alanine [cytosol] + H+ [cytosol]

191. L-alanine diffusion extracellular to periplasm
   L-alanine [extracellular space] <-> L-alanine [periplasm]

192. Transport of Alanine via Pat4, periplasmatic
   L-alanine [periplasm] <-> L-alanine [cytosol]

193. L-alanine transport in via proton symport, periplasmatic
   L-alanine [periplasm] + H+ [periplasm] -> L-alanine [cytosol] + H+ [cytosol]

194. Allantoin diffusion extracellular to periplasm
   Allantoin [extracellular space] <-> Allantoin [periplasm]

195. Allatoin transport in via proton symport, periplasmatic
   Allantoin [periplasm] + H+ [periplasm] <-> Allantoin [cytosol] + H+ [cytosol]

196. 4-Hydroxyalprazolam Glucuronide diffusion extracellular to periplasm
   4-Hydroxyalprazolam Glucuronide [extracellular space] <-> 4-Hydroxyalprazolam Glucuronide [periplasm]

197. Glucuronate transport in via proton symport 4-Hydroxyalprazolam Glucuronide, periplasmatic
   4-Hydroxyalprazolam Glucuronide [periplasm] + H+ [periplasm] -> 4-Hydroxyalprazolam Glucuronide [cytosol] + H+ [cytosol]

198. beta-glucuronidase reaction product export 4-Hydroxyalprazolam, periplasmatic
   4-Hydroxyalprazolam [cytosol] -> 4-Hydroxyalprazolam [periplasm]

199. 4-Hydroxyalprazolam diffusion extracellular to periplasm
   4-Hydroxyalprazolam [extracellular space] <-> 4-Hydroxyalprazolam [periplasm]

200. Alpha-Hydroxyalprazolam Glucuronide diffusion extracellular to periplasm
   Alpha-Hydroxyalprazolam Glucuronide [extracellular space] <-> Alpha-Hydroxyalprazolam Glucuronide [periplasm]

201. Glucuronate transport in via proton symport Alpha-Hydroxyalprazolam Glucuronide, periplasmatic
   Alpha-Hydroxyalprazolam Glucuronide [periplasm] + H+ [periplasm] -> Alpha-Hydroxyalprazolam Glucuronide [cytosol] + H+ [cytosol]

202. beta-glucuronidase reaction product export Alpha-Hydroxyalprazolam, periplasmatic
   Alpha-Hydroxyalprazolam [cytosol] -> Alpha-Hydroxyalprazolam [periplasm]

203. Alpha-Hydroxyalprazolam diffusion extracellular to periplasm
   Alpha-Hydroxyalprazolam [extracellular space] <-> Alpha-Hydroxyalprazolam [periplasm]

204. Desmethylalfentanil Glucuronide (AM14 Glucuronide) diffusion extracellular to periplasm
   Desmethylalfentanil Glucuronide (AM14 Glucuronide) [extracellular space] <-> Desmethylalfentanil Glucuronide (AM14 Glucuronide) [periplasm]

205. Glucuronate transport in via proton symport Desmethylalfentanil Glucuronide (AM14 Glucuronide), periplasmatic
   Desmethylalfentanil Glucuronide (AM14 Glucuronide) [periplasm] + H+ [periplasm] -> Desmethylalfentanil Glucuronide (AM14 Glucuronide) [cytosol] + H+ [cytosol]

206. beta-glucuronidase reaction product export Desmethylalfentanil (AM14), periplasmatic
   Desmethylalfentanil (AM14) [cytosol] -> Desmethylalfentanil (AM14) [periplasm]

207. Desmethylalfentanil (AM14) diffusion extracellular to periplasm
   Desmethylalfentanil (AM14) [extracellular space] <-> Desmethylalfentanil (AM14) [periplasm]

208. beta-glucuronidase reaction product export AM1c (cyclosporine), periplasmatic
   AM1c (cyclosporine) [cytosol] -> AM1c (cyclosporine) [periplasm]

209. AM1c (cyclosporine) diffusion extracellular to periplasm
   AM1c (cyclosporine) [extracellular space] <-> AM1c (cyclosporine) [periplasm]

210. AM1c-glucuronide (cyclosporine) diffusion extracellular to periplasm
   AM1c-glucuronide (cyclosporine) [extracellular space] <-> AM1c-glucuronide (cyclosporine) [periplasm]

211. Glucuronate transport in via proton symport AM1c-glucuronide (cyclosporine), periplasmatic
   AM1c-glucuronide (cyclosporine) [periplasm] + H+ [periplasm] -> AM1c-glucuronide (cyclosporine) [cytosol] + H+ [cytosol]

212. N-(4-Hydroxyphenyl)Propanamide Glucuronide (AM5 Glucuronide) diffusion extracellular to periplasm
   N-(4-Hydroxyphenyl)Propanamide Glucuronide (AM5 Glucuronide) [extracellular space] <-> N-(4-Hydroxyphenyl)Propanamide Glucuronide (AM5 Glucuronide) [periplasm]